Cardiolipin Biosynthesis CL(15:0/15:0/a-21:0/a-21:0) (SMP0278917)

Organism: Mus musculus
Category: Metabolite Pathway / Metabolic

Summary:
Cardiolipin (CL) is an important component of the inner mitochondrial membrane where it constitutes about 20% of the total lipid composition. It is essential for the optimal function of numerous enzymes that are involved in mitochondrial energy metabolism (Wikipedia). Cardiolipin biosynthesis occurs mainly in the mitochondria, but there also exists an alternative synthesis route for CDP-diacylglycerol that takes place in the endoplasmic reticulum. This second route may supplement this pathway. All membrane-localized enzymes are coloured dark green in the image. First, dihydroxyacetone phosphate (or glycerone phosphate) from glycolysis is used by the cytosolic enzyme glycerol-3-phosphate dehydrogenase [NAD(+)] to synthesize sn-glycerol 3-phosphate. Second, the mitochondrial outer membrane enzyme glycerol-3-phosphate acyltransferase esterifies an acyl-group to the sn-1 position of sn-glycerol 3-phosphate to form 1-acyl-sn-glycerol 3-phosphate (lysophosphatidic acid or LPA). Third, the enzyme 1-acyl-sn-glycerol-3-phosphate acyltransferase converts LPA into phosphatidic acid (PA or 1,2-diacyl-sn-glycerol 3-phosphate) by esterifying an acyl-group to the sn-2 position of the glycerol backbone. PA is then transferred to the inner mitochondrial membrane to continue cardiolipin synthesis. Fourth, magnesium-dependent phosphatidate cytidylyltransferase catalyzes the conversion of PA into CDP-diacylglycerol. Fifth, CDP-diacylglycerol--glycerol-3-phosphate 3-phosphatidyltransferase synthesizes phosphatidylglycerophosphate (PGP). Sixth, phosphatidylglycerophosphatase and protein-tyrosine phosphatase dephosphorylates PGP to form phosphatidylglycerol (PG). Last, cardiolipin synthase catalyzes the synthesis of cardiolipin by transferring a phosphatidyl group from a second CDP-diacylglycerol to PG. It requires a divalent metal cation cofactor.

References:
PMID 3027100, PMID 3755721, PMID 3015943, PMID 1721057, PMID 16682971, PMID 16141072